# Bacterial secretion system - Cupriavidus necator H16
KEGG pathway reh03070
Organism: Cupriavidus necator H16 (Prokaryotes > Bacteria > Betaproteobacteria > Cupriavidus)
The steps and any description are KEGG's general ones. This genome's genes are matched to them by orthology.
Class: Environmental Information Processing > Membrane transport

[Genes]
  h16_A3532 (H16_A3532): general secretion pathway protein C [K02452]
  gspD (H16_A3543): general secretion pathway protein D [K02453]
  gspE (H16_A3544): general secretion pathway protein E [K02454; EC 7.4.2.8]
  gspF (H16_A3545): general secretion pathway protein F [K02455]
  gspG (H16_A3535): general secretion pathway protein G [K02456]
  gspH (H16_A3536): general secretion pathway protein H [K02457]
  gspI (H16_A3537): general secretion pathway protein I [K02458]
  gspJ (H16_A3538): general secretion pathway protein J [K02459]
  gspK (H16_A3539): general secretion pathway protein K [K02460]
  gspL (H16_A3540): general secretion pathway protein L [K02461]
  gspM (H16_A3541): general secretion pathway protein M [K02462]
  secA (H16_A3264): preprotein translocase subunit SecA [K03070; EC 7.4.2.8]
  secB (H16_A0335): preprotein translocase subunit SecB [K03071]
  secD (H16_A3115): preprotein translocase subunit SecD [K03072]
  secE (H16_A3503): preprotein translocase subunit SecE [K03073]
  secF (H16_A3116): preprotein translocase subunit SecF [K03074]
  secG (H16_A1048): preprotein translocase subunit SecG [K03075]
  secY (H16_A3464): preprotein translocase SecY (membrane subunit) [K03076]
  ffh (H16_A3241): signal recognition particle GTPase [K03106; EC 3.6.5.4]
  ftsY (H16_A0363): signal recognition particle receptor FtsY [K03110]
  tatA (H16_A3405): Sec-independent protein translocase component TatA [K03116]
  tatB (H16_A3404): Sec-independent protein translocase component TatB [K03117]
  tatC (H16_A3403): Sec-independent protein translocase component TatC [K03118]
  yajC (H16_A3114): protein translocase subunit YajC [K03210]
  h16_A3744 (H16_A3744): inner membrane protein [K03217]
  emrA (H16_A2686): membrane fusion protein, hemolysin D [K11003]
  rtxD1 (H16_B2311): membrane fusion protein, hemolysin D [K11003]
  sunT (H16_A2684): ATP-binding cassette, subfamily B, bacterial HlyB/CyaB [K11004]
  rtxB1 (H16_B2312): ATP-binding cassette, subfamily B, bacterial HlyB/CyaB [K11004]
  h16_A0663 (H16_A0663): type VI secretion system protein ImpL [K11891]
  icmF (H16_B2416): type VI secretion system protein ImpL [K11891]
  h16_A0662 (H16_A0662): type VI secretion system protein ImpK [K11892]
  h16_B1137 (H16_B1137): type VI secretion system protein ImpK [K11892]
  h16_B2417 (H16_B2417): type VI secretion system protein ImpK [K11892]
  h16_A0654 (H16_A0654): type VI secretion system secreted protein Hcp [K11903]
  h16_B2432 (H16_B2432): type VI secretion system secreted protein Hcp [K11903]
  h16_A0626 (H16_A0626): type VI secretion system secreted protein VgrG [K11904]
  h16_A0656 (H16_A0656): type VI secretion system secreted protein VgrG [K11904]
  vgrG (H16_A2226): type VI secretion system secreted protein VgrG [K11904]
  h16_B1132 (H16_B1132): type VI secretion system secreted protein VgrG [K11904]
  h16_B2108 (H16_B2108): type VI secretion system secreted protein VgrG [K11904]
  h16_B2427 (H16_B2427): type VI secretion system secreted protein VgrG [K11904]
  h16_A0660 (H16_A0660): type VI secretion system protein VasD [K11906]
  clpC1 (H16_A0651): type VI secretion system protein VasG [K11907]
  clpB2 (H16_B2428): type VI secretion system protein VasG [K11907]
  acrC5 (H16_A2879): outer membrane protein [K12340]
  rtxM (H16_B2310): outer membrane protein [K12340]
